Galactose metabolism in Gardnerella vaginalis ATCC 14018 = JCM 11026
Subsystem of 585528.15 (emmamglass/bacterialvaginosis_interactions), a genome-scale metabolic model of Gardnerella vaginalis ATCC 14018 = JCM 11026. It holds 7 reactions and 18 genes.
The model file names no subsystems; reactions are grouped by the subsystem or pathway that their identifiers have in BiGG, VMH, KEGG or MetaCyc, so a group may be only a fragment of its pathway.
Identifiers like gvg:HMPREF0421_20204 are KEGG genes, often of other species, which seem to stand in for this genome's matching genes.

- H2O + Sucrose <-> D-Fructose + ALPHA-D-GLUCOSE in the cytosol. Sucrose Alpha-Glucohydrolase (EC 3.2.1.10, 3.2.1.20, 3.2.1.26), encoded by gvg:HMPREF0421_20204 or aft:BBF96_01660 or bfr:BF1397 or ane:AN27039_2097.
- beta-Lactose + H2O <-> beta D-Galactose + ALPHA-D-GLUCOSE in the cytosol. Lactose galactohydrolase (EC 3.2.1.108), encoded by alus:STSP2_02529 or gvg:HMPREF0421_21247 or lrs:PX52LOC_03356 or gvg:HMPREF0421_21246 or gvg:HMPREF0421_20100 or bbp:BBPR_0482.
- UDP-glucose <-> UDP-galactose in the cytosol. 4-epimerase (EC 5.1.3.2), encoded by con:TQ29_09885 or gvg:HMPREF0421_21174.
- D-Galactose 1-phosphate + UDP-glucose <-> UDP-galactose + Glucose-1-phosphate in the cytosol. UDPglucose:alpha-D-galactose-1-phosphate uridylyltransferase (EC 2.7.7.12), encoded by gvg:HMPREF0421_21183 or gvg:HMPREF0421_21097.
- UDP-galactose <-> UDP-D-galacto-1,4-furanose in the cytosol. UDP-D-galactopyranose furanomutase (EC 5.4.99.9), encoded by gvg:HMPREF0421_20414 or lacy:A4V08_23345.
- ATP + Galactose <-> ADP + H+ + D-Galactose 1-phosphate in the cytosol. ATP:D-galactose 1-phosphotransferase (EC 2.7.1.6), encoded by gvg:HMPREF0421_21182.
- beta-Lactose + Protein N-pros-phosphohistidine <-> Lactose-6-phosphate + Protein histidine in the cytosol. Protein-N(pai)-phosphohistidine:sugar N(pai)-phosphotransferase (EC 2.7.1.69), encoded by erm:EYR00_14535.